One subsystem of AGORA 1.03 Prevotella salivae DSM 15606, a genome-scale metabolic model of Prevotella salivae DSM 15606: 14 reactions and 15 genes.

1. succinate dehyrdogenase
   Flavin adenine dinucleotide reduced + Ubiquinone-8 ⇌ Flavin adenine dinucleotide oxidized + Ubiquinol-8  (cytosol)
   Genes: 888832.3.peg.775 and 888832.3.peg.777

2. fumarate reductase
   Fumarate + Menaquinol 8 → Menaquinone 8 + Succinate  (cytosol)
   Genes: 888832.3.peg.775 and 888832.3.peg.777

3. succinate dehydrogenase (irreversible) (menaquinone8)
   Menaquinone 8 + Succinate → Fumarate + Menaquinol 8  (cytosol)
   Genes: 888832.3.peg.775 and 888832.3.peg.777 and 888832.3.peg.778

4. fumarate reductase, EC 1.3.99.1
   2-Demethylmenaquinol 8 + Fumarate → 2-Demethylmenaquinone 8 + Succinate  (cytosol)
   Genes: 888832.3.peg.775 and 888832.3.peg.777

5. succinate dehydrogenase, EC 1.3.5.1
   Flavin adenine dinucleotide oxidized + Succinate ⇌ Flavin adenine dinucleotide reduced + Fumarate  (cytosol)
   Genes: 888832.3.peg.775 and 888832.3.peg.777

6. fumarate reductase
   Fumarate + Ubiquinol-8 → Ubiquinone-8 + Succinate  (cytosol)

7. succinate dehydrogenase (irreversible)
   Ubiquinone-8 + Succinate → Fumarate + Ubiquinol-8  (cytosol)
   Genes: 888832.3.peg.775 and 888832.3.peg.777

8. Fumarase, EC 4.2.1.2
   Fumarate + Water ⇌ (S)-malate(2-)  (cytosol)
   Genes: 888832.3.peg.151

9. Malate Dehydrogenase, EC 1.1.1.299, 1.1.1.37
   (S)-malate(2-) + Nicotinamide adenine dinucleotide ⇌ proton + Nicotinamide adenine dinucleotide - reduced + Oxaloacetate  (cytosol)
   Genes: 888832.3.peg.1463

10. phosphoenolpyruvate carboxykinase
   ATP + Oxaloacetate ⇌ ADP + carbon dioxide + Phosphoenolpyruvate  (cytosol)
   Genes: 888832.3.peg.912

11. malic enzyme (NAD), EC 1.1.1.38, 1.1.1.39
   (S)-malate(2-) + Nicotinamide adenine dinucleotide → carbon dioxide + Nicotinamide adenine dinucleotide - reduced + pyruvate  (cytosol)
   Genes: 888832.3.peg.1117 or 888832.3.peg.2143

12. pyruvate carboxylase, EC 6.4.1.1
   ATP + Bicarbonate + pyruvate → ADP + proton + Oxaloacetate + hydrogenphosphate  (cytosol)
   Genes: 888832.3.peg.1225

13. succinyl-CoA synthetase (ADP-forming), EC 6.2.1.5
   ATP + Coenzyme A + Succinate ⇌ ADP + hydrogenphosphate + Succinyl-CoA  (cytosol)

14. 2-oxoglutarate synthase (rev)
   carbon dioxide + Reduced ferredoxin + Succinyl-CoA ⇌ 2-Oxoglutarate + Coenzyme A + Oxidized ferredoxin + proton  (cytosol)
   Genes: (888832.3.peg.1348 and 888832.3.peg.1349 and 888832.3.peg.1350 and 888832.3.peg.1351) or (888832.3.peg.276 and 888832.3.peg.277)

Genes: 888832.3.peg.775, 888832.3.peg.777, 888832.3.peg.151, 888832.3.peg.1463, 888832.3.peg.1117, 888832.3.peg.2143, 888832.3.peg.1348, 888832.3.peg.1349, 888832.3.peg.1350, 888832.3.peg.1351, 888832.3.peg.276, 888832.3.peg.277, 888832.3.peg.1225, 888832.3.peg.912, 888832.3.peg.778

Subsystem: Citric acid cycle